One subsystem of Skeletal Muscle ['T3(81360)'] (ACabbia/tissueModels-distance), a genome-scale metabolic model of an organism or community that the file does not name: 83 reactions and 9 genes.
The model file names no subsystems; reactions are grouped by the subsystem or pathway that their identifiers have in BiGG, VMH, KEGG or MetaCyc, so a group may be only a fragment of its pathway.

- acetoacetate [cytoplasm] <=> acetoacetate [peroxisome]. acetoacetate intracellular transport unknown mechanism, no gene assigned.
- acetaldehyde [peroxisome] <=> acetaldehyde [cytoplasm]. acetaldehyde peroxisomal diffusion, no gene assigned.
- (7Z,10Z,13Z,16Z)-docosatetraenoyl-CoA(4-) [cytoplasm] <=> (7Z,10Z,13Z,16Z)-docosatetraenoyl-CoA(4-) [peroxisome]. fatty acid intracellular transport, no gene assigned.
- 2-oxoglutarate(2-) [cytoplasm] <=> 2-oxoglutarate(2-) [peroxisome]. AKG transporter, peroxisome, no gene assigned.
- 2-oxoglutarate(2-) [cytoplasm] + isocitrate(3-) [peroxisome] <=> 2-oxoglutarate(2-) [peroxisome] + isocitrate(3-) [cytoplasm]. Active transport, no gene assigned.
- icosanoyl-CoA [cytoplasm] <=> icosanoyl-CoA [peroxisome]. fatty acid intracellular transport, no gene assigned.
- arachidonoyl-CoA(4-) [cytoplasm] <=> arachidonoyl-CoA(4-) [peroxisome]. fatty acid intracellular transport, no gene assigned.
- docosahexaenoyl-CoA(4-) [cytoplasm] <=> docosahexaenoyl-CoA(4-) [peroxisome]. fatty acid intracellular transport, no gene assigned.
- (7Z,10Z,13Z,16Z,19Z)-docosapentaenoyl-CoA(4-) [cytoplasm] <=> (7Z,10Z,13Z,16Z,19Z)-docosapentaenoyl-CoA(4-) [peroxisome]. fatty acid intracellular transport, no gene assigned.
- carbon dioxide [cytoplasm] <=> carbon dioxide [peroxisome]. CO2 peroxisomal transport, no gene assigned.
- coenzyme A(4-) [cytoplasm] <=> coenzyme A(4-) [peroxisome]. coenzyme A transport, peroxisomal, no gene assigned.
- butyryl-CoA(4-) + (R)-carnitine <=> O-butanoylcarnitine + coenzyme A(4-) in the peroxisome. esterification of butyrylcoa to butyrylcarnitine for transport, encoded by HGNC:2366.
- O-butanoylcarnitine [peroxisome] <=> O-butanoylcarnitine [cytoplasm]. transport of bytyrylcarnitine from peroxisomes, encoded by HGNC:1421.
- (R)-carnitine + hexanoyl-CoA(4-) <=> O-hexanoylcarnitine + coenzyme A(4-) in the peroxisome. esterification of of hexanoylcoa for transport  into cytosol, encoded by HGNC:2366.
- O-hexanoylcarnitine [peroxisome] <=> O-hexanoylcarnitine [cytoplasm]. transport of hexanoylcarnitine into cytosol, encoded by HGNC:1421.
- O-(4,8-dimethylnonanoyl)carnitine [peroxisome] <=> O-(4,8-dimethylnonanoyl)carnitine [mitochondrion]. carnitine transport peroxisome to mitochondria, no gene assigned.
- docosa-4,7,10,13,16-pentaenoyl coenzyme A [cytoplasm] <=> docosa-4,7,10,13,16-pentaenoyl coenzyme A [peroxisome]. fatty acid intracellular transport, no gene assigned.
- 3alpha,7alpha-dihydroxy-5beta-cholestan-26-oic acid [mitochondrion] <=> 3alpha,7alpha-dihydroxy-5beta-cholestan-26-oic acid [peroxisome]. lipid, flip-flop intracellular transport, no gene assigned.
- ethanol [cytoplasm] <=> ethanol [peroxisome]. ethanol reversible peroxisomal transport, no gene assigned.
- FADH2(2-) [cytoplasm] <=> FADH2(2-) [peroxisome]. FADH2 transporter, peroxisomal, no gene assigned.
- FAD [cytoplasm] <=> FAD [peroxisome]. FAD transporter, peroxisomal, no gene assigned.
- formyl-CoA(4-) [peroxisome] <=> formyl-CoA(4-) [cytoplasm]. formyl coa transport, no gene assigned.
- 2-trans,6-trans-farnesyl diphosphate(3-) [peroxisome] <=> 2-trans,6-trans-farnesyl diphosphate(3-) [cytoplasm]. lipid, flip-flop intracellular transport, no gene assigned.
- 2-trans,6-trans-farnesyl diphosphate(3-) [peroxisome] <=> 2-trans,6-trans-farnesyl diphosphate(3-) [endoplasmic reticulum]. lipid, flip-flop intracellular transport, no gene assigned.
- glyoxylate [cytoplasm] <=> glyoxylate [peroxisome]. glyoxylate transport, peroxisomal, no gene assigned.
- glycolate [cytoplasm] => glycolate [peroxisome]. glycolate transport into peroxisome, no gene assigned.
- glycine [cytoplasm] <=> glycine [peroxisome]. glycine passive transport to peroxisome, no gene assigned.
- hydrogen peroxide [cytoplasm] <=> hydrogen peroxide [peroxisome]. hydrogen peroxide peroxisomal transport via diffusion, no gene assigned.
- water [cytoplasm] <=> water [peroxisome]. H2O transport, peroxisomal, no gene assigned.
- (E)-hexadec-2-enoyl-CoA(4-) [cytoplasm] <=> (E)-hexadec-2-enoyl-CoA(4-) [peroxisome]. hdd2coa intracellular transport, no gene assigned.
- hexacosanoyl-CoA(4-) [cytoplasm] <=> hexacosanoyl-CoA(4-) [peroxisome]. fatty acid intracellular transport, no gene assigned.
- (3S)-3-hydroxy-3-methylglutaryl-CoA [cytoplasm] <=> (3S)-3-hydroxy-3-methylglutaryl-CoA [peroxisome]. Hydroxymethylglutaryl-CoA reversible peroxisomal transport, no gene assigned.
- 3-hydroxypyruvate [cytoplasm] <=> 3-hydroxypyruvate [peroxisome]. hydroxypyruate transport, peroxisomal, no gene assigned.
- proton [cytoplasm] <=> proton [peroxisome]. H transporter, peroxisome, no gene assigned.
- isopentenyl diphosphate(3-) [peroxisome] <=> isopentenyl diphosphate(3-) [cytoplasm]. Isopentenyl diphosphate transport (peroxisome), no gene assigned.
- tetracosanoyl-CoA(4-) [cytoplasm] <=> tetracosanoyl-CoA(4-) [peroxisome]. fatty acid intracellular transport, no gene assigned.
- NADPH(4-) [cytoplasm] => NADPH(4-) [peroxisome]. NADPH transporter, peroxisome, no gene assigned.
- NADP(3-) [peroxisome] => NADP(3-) [cytoplasm]. NADP transporter, peroxisome, no gene assigned.
- sodium(1+) [cytoplasm] <=> sodium(1+) [peroxisome]. sodium transport via diffusion (perioxisome), no gene assigned.
- ammonium [cytoplasm] <=> ammonium [peroxisome]. ammonia peroxisomal transport, no gene assigned.
- (15Z)-tetracosenoyl-CoA(4-) [cytoplasm] <=> (15Z)-tetracosenoyl-CoA(4-) [peroxisome]. fatty acid intracellular transport, no gene assigned.
- superoxide [cytoplasm] <=> superoxide [peroxisome]. superoxide anion transport via diffusion (peroxisome), no gene assigned.
- dioxygen [cytoplasm] <=> dioxygen [peroxisome]. O2  transport, peroxisomal, no gene assigned.
- octanoyl-CoA(4-) [cytoplasm] <=> octanoyl-CoA(4-) [peroxisome]. fatty acid intracellular transport, no gene assigned.
- oleoyl-CoA(4-) [cytoplasm] <=> oleoyl-CoA(4-) [peroxisome]. fatty acid intracellular transport, no gene assigned.
- diphosphate(3-) [cytoplasm] <=> diphosphate(3-) [peroxisome]. Diphosphate transporter, peroxisome, no gene assigned.
- Pristanal c [peroxisome] <=> Pristanal c [cytoplasm]. pristanal peroxisomal transport, no gene assigned.
- pristanic acid [peroxisome] <=> pristanic acid [cytoplasm]. prist peroxisomal transport, no gene assigned.
- phytanoyl-CoA(4-) [cytoplasm] <=> phytanoyl-CoA(4-) [peroxisome]. Sterol carrier protein 2, encoded by HGNC:10606.
- 4,8 dimethylnonanoyl-CoA [cytoplasm] <=> 4,8 dimethylnonanoyl-CoA [peroxisome]. Sterol carrier protein 2, encoded by HGNC:10606.
- L-serine [cytoplasm] <=> L-serine [peroxisome]. L-serine transport, peroxisomal, no gene assigned.
- taurocholate [peroxisome] <=> taurocholate [cytoplasm]. bile acid intracellular transport, no gene assigned.
- (6Z,9Z,12Z,15Z,18Z,21Z)-tetracosahexaenoyl-CoA(4-) [cytoplasm] <=> (6Z,9Z,12Z,15Z,18Z,21Z)-tetracosahexaenoyl-CoA(4-) [peroxisome]. fatty acid intracellular transport, no gene assigned.
- (6Z,9Z,12Z,15Z,18Z)-tetracosapentaenoyl-CoA [cytoplasm] <=> (6Z,9Z,12Z,15Z,18Z)-tetracosapentaenoyl-CoA [peroxisome]. fatty acid intracellular transport, no gene assigned.
- (6Z,9Z,12Z,15Z,18Z)-tetracosapentaenoyl-CoA(4-) [cytoplasm] <=> (6Z,9Z,12Z,15Z,18Z)-tetracosapentaenoyl-CoA(4-) [peroxisome]. fatty acid intracellular transport, no gene assigned.
- 3alpha,7alpha,12alpha-trihydroxy-5beta-cholestan-26-oic acid [mitochondrion] <=> 3alpha,7alpha,12alpha-trihydroxy-5beta-cholestan-26-oic acid [peroxisome]. lipid, flip-flop intracellular transport, no gene assigned.
- (5Z,8Z,11Z,14Z,17Z)-icosapentaenoyl-CoA(4-) [cytoplasm] <=> (5Z,8Z,11Z,14Z,17Z)-icosapentaenoyl-CoA(4-) [peroxisome]. fatty acid intracellular transport, no gene assigned.
- taurine [cytoplasm] => taurine [peroxisome]. Neurotransmitter:Sodium Symporter (NSS) TCDB:2.A.22.3.3, encoded by HGNC:11052.
- (R)-mevalonate [cytoplasm] <=> (R)-mevalonate [peroxisome]. MCT 1 Transport reaction, encoded by HGNC:10922.
- choloyl-CoA(4-) [peroxisome] <=> choloyl-CoA(4-) [cytoplasm]. Postulated transport reaction, no gene assigned.
- ATP(4-) [endoplasmic reticulum] + 3alpha,7alpha-dihydroxy-5beta-cholestan-26-oyl-CoA [endoplasmic reticulum] + water [endoplasmic reticulum] => ADP(3-) [endoplasmic reticulum] + 3alpha,7alpha-dihydroxy-5beta-cholestan-26-oyl-CoA [peroxisome] + proton [endoplasmic reticulum] + hydrogenphosphate [endoplasmic reticulum]. Postulated transport reaction, no gene assigned.
- ATP(4-) [endoplasmic reticulum] + (25R)-3alpha,7alpha,12alpha-trihydroxy-5beta-cholestan-26-oyl-CoA(4-) [endoplasmic reticulum] + water [endoplasmic reticulum] => ADP(3-) [endoplasmic reticulum] + (25R)-3alpha,7alpha,12alpha-trihydroxy-5beta-cholestan-26-oyl-CoA(4-) [peroxisome] + proton [endoplasmic reticulum] + hydrogenphosphate [endoplasmic reticulum]. Postulated transport reaction, no gene assigned.
- chenodeoxycholoyl-CoA [peroxisome] <=> chenodeoxycholoyl-CoA [cytoplasm]. Postulated transport reaction, no gene assigned.
- propionyl-CoA(4-) [cytoplasm] <=> propionyl-CoA(4-) [peroxisome]. Postulated transport reaction, no gene assigned.
- ATP(4-) [cytoplasm] + water [cytoplasm] + linoleoyl-CoA [cytoplasm] => ADP(3-) [cytoplasm] + proton [cytoplasm] + linoleoyl-CoA [peroxisome] + hydrogenphosphate [cytoplasm]. ATP-binding Cassette (ABC) TCDB:3.A.1.203.3, encoded by HGNC:61.
- proton [peroxisome] + (S)-lactate [peroxisome] <=> proton [cytoplasm] + (S)-lactate [cytoplasm]. Major Facilitator(MFS) TCDB:2.A.1.13.1, encoded by HGNC:10922.
- ATP(4-) [cytoplasm] + water [cytoplasm] + 3alpha,7alpha,12alpha-trihydroxy-5beta-cholestan-26-oic acid [cytoplasm] => ADP(3-) [cytoplasm] + proton [cytoplasm] + hydrogenphosphate [cytoplasm] + 3alpha,7alpha,12alpha-trihydroxy-5beta-cholestan-26-oic acid [peroxisome]. ATP-binding Cassette (ABC) TCDB:3.A.1.203.1, encoded by HGNC:67.
- ATP(4-) [cytoplasm] + 3alpha,7alpha-dihydroxy-5beta-cholestan-26-oic acid [cytoplasm] + water [cytoplasm] => ADP(3-) [cytoplasm] + 3alpha,7alpha-dihydroxy-5beta-cholestan-26-oic acid [peroxisome] + proton [cytoplasm] + hydrogenphosphate [cytoplasm]. ATP-binding Cassette (ABC) TCDB:3.A.1.203.1, encoded by HGNC:67.
- O-(4,8-dimethylnonanoyl)carnitine [peroxisome] <=> O-(4,8-dimethylnonanoyl)carnitine [cytoplasm]. transport of dimethylnonanoylcarnitine from peroxisomes to cytosol, encoded by HGNC:1421.
- ATP(4-) [cytoplasm] + 13-docosenoylcoa [cytoplasm] + water [cytoplasm] => ADP(3-) [cytoplasm] + 13-docosenoylcoa [peroxisome] + proton [cytoplasm] + hydrogenphosphate [cytoplasm]. transport of 13-docosenoylcoa into peroxisomes, encoded by HGNC:61 and HGNC:66.
- ATP(4-) [cytoplasm] + behenoyl-CoA(4-) [cytoplasm] + water [cytoplasm] => ADP(3-) [cytoplasm] + behenoyl-CoA(4-) [peroxisome] + proton [cytoplasm] + hydrogenphosphate [cytoplasm]. transport of behenoylcoa into peroxisomes, encoded by HGNC:61 and HGNC:66.
- ATP(4-) [cytoplasm] + water [cytoplasm] + phytanoyl-CoA(4-) [cytoplasm] => ADP(3-) [cytoplasm] + proton [cytoplasm] + phytanoyl-CoA(4-) [peroxisome] + hydrogenphosphate [cytoplasm]. transport of phytanoylcoa from cytosol to peroxisomes., encoded by HGNC:67.
- ATP(4-) [cytoplasm] + water [cytoplasm] + stearoyl-CoA(4-) [cytoplasm] => ADP(3-) [cytoplasm] + proton [cytoplasm] + hydrogenphosphate [cytoplasm] + stearoyl-CoA(4-) [peroxisome]. transport of Stearoyl-CoA from cytosol to peroxisomes, encoded by HGNC:61.
- ATP(4-) [cytoplasm] + water [cytoplasm] + (6Z,9Z,12Z,15Z)-octadecatetraenoyl-CoA(4-) [cytoplasm] => ADP(3-) [cytoplasm] + proton [cytoplasm] + hydrogenphosphate [cytoplasm] + (6Z,9Z,12Z,15Z)-octadecatetraenoyl-CoA(4-) [peroxisome]. transport of stearidonylcoa into peroxisomes., encoded by HGNC:61.
- (S)-lactate [peroxisome] => (S)-lactate [cytoplasm]. Lactate transport, no gene assigned.
- (R)-carnitine [cytoplasm] + O-propanoylcarnitine [peroxisome] => (R)-carnitine [peroxisome] + O-propanoylcarnitine [cytoplasm]. carnitine-propcarnitine carrier, peroxisomal, no gene assigned.
- O-malonylcarnitine [cytoplasm] + (R)-carnitine [peroxisome] => O-malonylcarnitine [peroxisome] + (R)-carnitine [cytoplasm]. Facilitated diffusion, no gene assigned.
- O-acetyl-L-carnitine [peroxisome] + (R)-carnitine [cytoplasm] => O-acetyl-L-carnitine [cytoplasm] + (R)-carnitine [peroxisome]. carnitine-acetylcarnitine carrier, peroxisomal, encoded by HGNC:2342.
- O-octanoyl-L-carnitine [peroxisome] + (R)-carnitine [cytoplasm] => O-octanoyl-L-carnitine [cytoplasm] + (R)-carnitine [peroxisome]. COT Facilitated diffusion, encoded by HGNC:2366.
- (R)-carnitine [cytoplasm] + O-linoelaidylcarnitine [peroxisome] => (R)-carnitine [peroxisome] + O-linoelaidylcarnitine [cytoplasm]. Facilitated diffusion, no gene assigned.
- C20:4 carnitine [endoplasmic reticulum] + (R)-carnitine [cytoplasm] <=> C20:4 carnitine [cytoplasm] + (R)-carnitine [endoplasmic reticulum]. Facilitated diffusion, no gene assigned.
- pristanoyl-CoA [peroxisome] <=> pristanoyl-CoA [cytoplasm]. pristcoa peroxisomal transport, no gene assigned.
- ATP(4-) [cytoplasm] + water [cytoplasm] + pristanoyl-CoA [cytoplasm] => ADP(3-) [cytoplasm] + proton [cytoplasm] + hydrogenphosphate [cytoplasm] + pristanoyl-CoA [peroxisome]. transport of pristanoylcoa from cytosol to peroxisomes., encoded by HGNC:67.

Subsystem: Transport, Peroxisomal